AGORA2 Escherichia coli H591: Galactose metabolism
Organism: Escherichia coli H591
15 reactions and 21 genes.

- 6-Phospho-D-galactose <=> D-Tagatose 6-phosphate in the cytosol. galactose-6-phosphate isomerase (EC 5.3.1.26), encoded by ECPG_RS00775 or WP_000151734.1.
- Galactitol 1-phosphate + NAD+ <=> H+ + NADH + D-Tagatose 6-phosphate in the cytosol. Galactitol-1-phosphate dehydrogenase (EC 1.1.1.251), encoded by (WP_000844219.1 or ECPG_RS12860) or (WP_000844219.1 or ECPG_RS12860).
- D-Galactonate => 2-Dehydro-3-deoxy-D-galactonate + H2O in the cytosol. galactonate dehydratase (EC 4.2.1.6), encoded by ECPG_RS04760 or ECPG_RS04760.
- 2-Dehydro-3-deoxy-D-galactonate + ATP => 2-Dehydro-3-deoxy-D-galactonate 6-phosphate + ADP + H+ in the cytosol. 2-dehydro-3-deoxygalactonokinase (EC 2.7.1.58), encoded by ECPG_RS04750.
- 2-Dehydro-3-deoxy-D-galactonate 6-phosphate <=> Glyceraldehyde 3-phosphate + Pyruvate in the cytosol. 2-dehydro-3-deoxy-6-phosphogalactonate aldolase (EC 4.1.2.21), encoded by ECPG_RS04755 or (WP_071524591.1 or ECPG_RS07800).
- D-Tagatose 1,6-biphosphate <=> Dihydroxyacetone phosphate + Glyceraldehyde 3-phosphate in the cytosol. Tagatose-bisphosphate aldolase (EC 4.1.2.40), encoded by ECPG_RS07390.
- Galactitol 1-phosphate + NAD+ <=> L-Tagatose 6-phosphate + NADH in the cytosol. galactitol-1-phosphate:NAD+ oxidoreductase, encoded by WP_000844219.1 or ECPG_RS12860.
- 3-Ketolactose + H2O <=> 3-Keto-beta-D-galactose + beta D-glucose in the cytosol. 3-Ketolactose galactohydrolase, encoded by ECPG_RS21795.
- H2O + Lactose => D-Galactose + D-glucose in the cytosol. b-galactosidase (EC 3.2.1.23), encoded by ECPG_RS21795 or ECPG_RS21795.
- ATP + D-Galactose => ADP + D-galactopyranose 1-phosphate + H+ in the cytosol. Galactokinase (EC 2.7.1.6), encoded by WP_000053415.1 or ECPG_RS19915.
- D-galactopyranose 1-phosphate + H+ + UTP <=> Diphosphate + UDP-D-galactose(2-) in the cytosol. Galactose-1-Phosphate Uridylyltransferase (EC 2.7.7.10, 2.7.7.64), encoded by WP_000191530.1 or ECPG_RS19910.
- UDPglucose <=> UDP-D-galactose(2-) in the cytosol. UDPglucose 4-Epimerase (EC 5.1.3.2), encoded by ECPG_RS19905 or WP_001265438.1.
- D-galactopyranose 1-phosphate + UDPglucose <=> D-Glucose 1-phosphate + UDP-D-galactose(2-) in the cytosol. UDPglucose-Hexose-1-Phosphate Uridylyltransferase (EC 2.7.7.12), no gene assigned.
- D-Glucose 1-phosphate + H+ + UTP <=> Diphosphate + UDPglucose in the cytosol. UTP-Glucose-1-Phosphate Uridylyltransferase (EC 2.7.7.9), encoded by ECPG_RS17240 or ECPG_RS13245 or WP_000718995.1.
- 1,4-Lactone + H2O <=> 4-Hydroxyacid + H+ in the cytosol. 1,4-Lactone hydroxyacylhydrolase, encoded by WP_000635545.1.

Genes: ECPG_RS04750, ECPG_RS04755, WP_071524591.1, ECPG_RS07800, ECPG_RS00775, WP_000151734.1, ECPG_RS04760, WP_000053415.1, ECPG_RS19915, WP_000191530.1, ECPG_RS19910, ECPG_RS17240, ECPG_RS13245, WP_000718995.1, WP_000844219.1, ECPG_RS12860, ECPG_RS21795, WP_000635545.1, ECPG_RS07390, ECPG_RS19905, WP_001265438.1